Pentose phosphate pathway in Staphylococcus aureus subsp. aureus N315
Subsystem of Staphylococcus aureus subsp. aureus N315 SEED model (ModelSEED/ProjectNotebooks), a genome-scale metabolic model of Staphylococcus aureus subsp. aureus N315. It holds 5 reactions and 4 genes.

- Glyceraldehyde3-phosphate + Sedoheptulose7-phosphate <=> ribose-5-phosphate + D-Xylulose5-phosphate in the cytosol. Sedoheptulose-7-phosphate:D-glyceraldehyde-3-phosphate (EC 2.2.1.1), encoded by peg.1218.
- D-fructose-6-phosphate + Glyceraldehyde3-phosphate <=> D-Xylulose5-phosphate + D-Erythrose4-phosphate in the cytosol. D-Fructose 6-phosphate:D-glyceraldehyde-3-phosphate glycolaldehyde (EC 2.2.1.1), encoded by peg.1218.
- D-Ribulose5-phosphate <=> D-Xylulose5-phosphate in the cytosol. D-Ribulose-5-phosphate 3-epimerase (EC 5.1.3.1), encoded by peg.1100.
- Glyceraldehyde3-phosphate + Sedoheptulose7-phosphate <=> D-fructose-6-phosphate + D-Erythrose4-phosphate in the cytosol. Sedoheptulose-7-phosphate:D-glyceraldehyde-3-phosphate (EC 2.2.1.2), encoded by peg.1650.
- NADP + beta-D-Glucose 6-phosphate <=> NADPH + H+ + 6-phospho-D-glucono-1-5-lactone in the cytosol. beta-D-Glucose-6-phosphate:NADP+ 1-oxoreductase (EC 1.1.1.49), encoded by peg.1381.

Genes: peg.1218, peg.1650, peg.1100, peg.1381